One subsystem of PlantCoreMetabolism v2.0.0 (cropsinsilico/tissue-specific-FBA-models), a genome-scale metabolic model of an organism or community that the file does not name: 3 reactions.

- 2 PLASTOQUINONE [plastid] + 4 Photon [plastid] + 4 H+ [plastid] + 2 H2O [plastid] → 2 PLASTOQUINOL_1 [plastid] + 4 H+ [thylakoid] + OXYGEN-MOLECULE [plastid]. PSII-RXN:NIL (EC 1.10.3.-), no gene assigned.
- NADP + 2 Reduced_ferredoxins + H+ ⇌ NADPH + 2 Oxidized_ferredoxins in the plastid. 1.18.1.2-RXN:Ferredoxin--NADP(+) reductase, no gene assigned.
- Oxidized_ferredoxins + Photon + Plastocyanin_Reduced → Reduced_ferredoxins + Oxidized_Plastocyanins in the plastid. RXN-15479:NIL (EC 1.97.1.12), no gene assigned.

Subsystem: photosynthesislightreactions